EMBL GEMs Pseudoramibacter alactolyticus ATCC 23263: Oxidative Phosphorylation
Organism: Pseudoramibacter alactolyticus ATCC 23263
5 reactions and 3 genes.
The model file names no subsystems; reactions are grouped by the subsystem or pathway that their identifiers have in BiGG, VMH, KEGG or MetaCyc, so a group may be only a fragment of its pathway.

- ATP [cytosol] + H2O [cytosol] + Calcium [extracellular space] → ADP [cytosol] + Calcium [cytosol] + H+ [cytosol] + Phosphate [cytosol]. Calcium transport via ABC system (EC 3.6.3.8), encoded by HMPREF0721_RS03435.
- Nicotinamide adenine dinucleotide + Nicotinamide adenine dinucleotide phosphate - reduced → Nicotinamide adenine dinucleotide - reduced + Nicotinamide adenine dinucleotide phosphate in the cytosol. NAD transhydrogenase (EC 1.6.1.3), encoded by WP_083798118.1.
- H+ + Nicotinamide adenine dinucleotide phosphate - reduced + Oxidized thioredoxin → Nicotinamide adenine dinucleotide phosphate + Reduced thioredoxin in the cytosol. Thioredoxin reductase (NADPH) (EC 1.8.1.9), encoded by trxB.
- 2 H+ [cytosol] + 2 Ferricytochrome c [cytosol] + Ubiquinol [cytosol] → 2 H+ [extracellular space] + 2 Ferrocytochrome c C42H53FeN8O6S2 [cytosol] + Ubiquinone [cytosol]. CYO1a, no gene assigned.
- 0.5 O2 + 2 Ferrocytochrome c C42H53FeN8O6S2 → H2O + 2 Ferricytochrome c in the cytosol. CYO1b, no gene assigned.